De Novo Triacylglycerol Biosynthesis TG(14:0/16:0/18:2(9Z,12Z)) (SMP0063989, PW064999)

Organism: Mus musculus
Category: Metabolic

Reactions:
1. NADH + Dihydroxyacetone phosphate + Hydrogen Ion => NAD + Glycerol 3-phosphate; enzyme: Glycerol-3-phosphate dehydrogenase [NAD(+)], cytoplasmic (Gpd1)
2. Tetradecanoyl-CoA + Glycerol 3-phosphate => Coenzyme A + LPA(14:0/0:0); enzyme: Glycerol-3-phosphate acyltransferase 1, mitochondrial (Gpam)
3. Transport: LPA(14:0/0:0) [Mitochondrial Outer Membrane] => LPA(14:0/0:0) [Endoplasmic Reticulum Membrane]
4. Palmityl-CoA + LPA(14:0/0:0) => Coenzyme A + PA(14:0/16:0); enzyme: 1-acyl-sn-glycerol-3-phosphate acyltransferase beta (Agpat2)
5. Water + PA(14:0/16:0) => DG(14:0/16:0/0:0) + Phosphate; enzyme: Phosphatidate phosphatase LPIN1 (Lpin1)
6. Linoleoyl-CoA + DG(14:0/16:0/0:0) => Coenzyme A + TG(14:0/16:0/18:2(9Z,12Z)); enzyme: Diacylglycerol O-acyltransferase 1 (Dgat1)

Linked pathways:
Glycolysis via Dihydroxyacetone phosphate

Proteins:
Diacylglycerol O-acyltransferase 1 (Dgat1, Q9Z2A7); Glycerol-3-phosphate acyltransferase 1, mitochondrial (Gpam, Q61586); Phosphatidate phosphatase LPIN1 (Lpin1, Q91ZP3); 1-acyl-sn-glycerol-3-phosphate acyltransferase beta (Agpat2, Q8K3K7); Glycerol-3-phosphate dehydrogenase [NAD(+)], cytoplasmic (Gpd1, P13707)

Metabolites:
Coenzyme A; DG(14:0/16:0/0:0); Dihydroxyacetone phosphate; Glycerol 3-phosphate; Hydrogen Ion; LPA(14:0/0:0); Linoleoyl-CoA; NAD; NADH; PA(14:0/16:0); Palmityl-CoA; Phosphate; TG(14:0/16:0/18:2(9Z,12Z)); Tetradecanoyl-CoA; Water

Description:
A triglyceride (TG, triacylglycerol, TAG, or triacylglyceride) is an ester derived from glycerol and three fatty acids. Triglycerides are the main constituents of body fat in humans and other animals, as well as vegetable fat. They are also present in the blood to enable the bidirectional transference of adipose fat and blood glucose from the liver, and are a major component of human skin oils (Wikipedia). De novo biosynthesis of triglycerides is also known as the phosphatidic acid pathway, and it is mainly associated with the liver and adipose tissue. All membrane-localized enzymes are coloured dark green in the image. First, dihydroxyacetone phosphate (or glycerone phosphate) from glycolysis is used by the cytosolic enzyme glycerol-3-phosphate dehydrogenase [NAD(+)] to synthesize sn-glycerol 3-phosphate. Second, the mitochondrial outer membrane enzyme glycerol-3-phosphate acyltransferase esterifies an acyl-group to the sn-1 position of sn-glycerol 3-phosphate to form 1-acyl-sn-glycerol 3-phosphate (lysophosphatidic acid or LPA). The next three steps are localized to the endoplasmic reticulum membrane. The enzyme 1-acyl-sn-glycerol-3-phosphate acyltransferase converts LPA into phosphatidic acid (1,2-diacyl-sn-glycerol 3-phosphate) by esterifying an acyl-group to the sn-2 position of the glycerol backbone. Next, magnesium-dependent phosphatidate phosphatase catalyzes the conversion of phosphatidic acid into diacylglycerol. Last, the enzyme diacylglycerol O-acyltransferase synthesizes triacylglycerol from diacylglycerol and a fatty acyl-CoA.